Chlorocyclohexane and chlorobenzene degradation in an organism or community that the file does not name
Subsystem of agita_genomic (mishakula-group/Dechloromonas_agitata_GSM), a genome-scale metabolic model of an organism or community that the file does not name. It holds 3 reactions and 3 genes.
The model file names no subsystems; reactions are grouped by the subsystem or pathway that their identifiers have in BiGG, VMH, KEGG or MetaCyc, so a group may be only a fragment of its pathway.

reaction | equation | compartment | EC | gene rule | PMID
4-Carboxymethylenebut-2-en-4-olide lactonohydrolase | 4-Carboxymethylenebut-2-en-4-olide0 [agitata_c] + H2O0 [agitata_c] + 0.01 agitata_rxn02747_agitata_c0_agitata_c upper bound [fraction_reaction] => Maleylacetate0 [agitata_c] + H+0 [agitata_c] | several | 3.1.1.45 | agitata_NZ_KI912532_1_667657_666794 | -
4-Hydroxymuconic-semialdehyde:NAD+ oxidoreductase | 4-Hydroxymuconic semialdehyde0 [agitata_c] + H2O0 [agitata_c] + NAD0 [agitata_c] + 0.01 agitata_rxn03551_agitata_c0_agitata_c upper bound [fraction_reaction] => Maleylacetate0 [agitata_c] + 2 H+0 [agitata_c] + NADH0 [agitata_c] | several | 1.2.1.61 | agitata_NZ_KI912532_1_1338018_1336594 or agitata_NZ_KI912532_1_1972421_1970919 | -
4-carboxymethylenebut-2-en-4-olide lactonohydrolase | trans-4-Carboxymethylenebut-2-en-4-olide0 [agitata_c] + H2O0 [agitata_c] + 0.01 agitata_rxn04653_agitata_c0_agitata_c upper bound [fraction_reaction] => Maleylacetate0 [agitata_c] + H+0 [agitata_c] | several | 3.1.1.45 | agitata_NZ_KI912532_1_667657_666794 | -